model_aferrooxidans_new (ruirnunes/MicrobialCommunity): Biosynthesis of secondary metabolites (part 1 of 2)
Organism: an organism or community that the file does not name
234 reactions and 193 genes.

1. (2S,3S)-3-Hydroxy-2-methylbutanoyl-CoA + NAD+ <=> 2-Methylacetoacetyl-CoA + NADH + H+ (R04203__in), EC 1.1.1.35, 1.1.1.178
   (2S,3S)-3-Hydroxy-2-methylbutanoyl-CoA + NAD+ <-> H+ + NADH + 2-Methylacetoacetyl-CoA  (inside)
   Genes: ACU53665 or ACU53665

2. Propanoyl-CoA + Acetyl-CoA <=> CoA + 2-Methylacetoacetyl-CoA (R00927__in), EC 2.3.1.9, 2.3.1.16
   Propanoyl-CoA + Acetyl-CoA <-> 2-Methylacetoacetyl-CoA + CoA  (inside)
   Genes: ACU53077 or ACU53056 or ACU54296 or ACU53230

3. L-Homoserine + NADP+ <=> L-Aspartate 4-semialdehyde + NADPH + H+ (R01775__in), EC 1.1.1.3
   NADP+ + L-Homoserine <-> H+ + L-Aspartate 4-semialdehyde + NADPH  (inside)
   Genes: ACU54727

4. L-Homoserine + NAD+ <=> L-Aspartate 4-semialdehyde + NADH + H+ (R01773__in), EC 1.1.1.3
   NAD+ + L-Homoserine <-> H+ + L-Aspartate 4-semialdehyde + NADH  (inside)
   Genes: ACU54727

5. L-Aspartate 4-semialdehyde + Orthophosphate + NADP+ <=> 4-Phospho-L-aspartate + NADPH + H+ (R02291__in), EC 1.2.1.11
   NADP+ + L-Aspartate 4-semialdehyde + Orthophosphate <-> H+ + 4-Phospho-L-aspartate + NADPH  (inside)
   Genes: ACU53082

6. ATP + L-Aspartate <=> ADP + 4-Phospho-L-aspartate (R00480__in), EC 2.7.2.4
   L-Aspartate + ATP <-> ADP + 4-Phospho-L-aspartate  (inside)
   Genes: ACU53081

7. L-Aspartate 4-semialdehyde + Pyruvate <=> (2S,4S)-4-Hydroxy-2,3,4,5-tetrahydrodipicolinate + H2O (R10147__in), EC 4.3.3.7
   L-Aspartate 4-semialdehyde + Pyruvate <-> H2O + (2S,4S)-4-Hydroxy-2,3,4,5-tetrahydrodipicolinate  (inside)
   Genes: ACU53600

8. 2,3,4,5-Tetrahydrodipicolinate + NADP+ + H2O <=> (2S,4S)-4-Hydroxy-2,3,4,5-tetrahydrodipicolinate + NADPH + H+ (R04199__in), EC 1.17.1.8
   H2O + 2,3,4,5-Tetrahydrodipicolinate + NADP+ <-> H+ + NADPH + (2S,4S)-4-Hydroxy-2,3,4,5-tetrahydrodipicolinate  (inside)
   Genes: ACU53599

9. 2,3,4,5-Tetrahydrodipicolinate + NAD+ + H2O <=> (2S,4S)-4-Hydroxy-2,3,4,5-tetrahydrodipicolinate + NADH + H+ (R04198__in), EC 1.17.1.8
   H2O + 2,3,4,5-Tetrahydrodipicolinate + NAD+ <-> H+ + NADH + (2S,4S)-4-Hydroxy-2,3,4,5-tetrahydrodipicolinate  (inside)
   Genes: ACU53599

10. UTP + D-Glucose 1-phosphate <=> Diphosphate + UDP-glucose (R00289__in), EC 2.7.7.64, 2.7.7.9
   D-Glucose 1-phosphate + UTP <-> Diphosphate + UDP-glucose  (inside)
   Genes: ACU53454

11. UDP-glucose + alpha-D-Glucose 6-phosphate <=> UDP + alpha,alpha'-Trehalose 6-phosphate (R02737__in), EC 2.4.1.15
   alpha-D-Glucose 6-phosphate + UDP-glucose <-> alpha,alpha'-Trehalose 6-phosphate + UDP  (inside)
   Genes: ACU54763

12. 2-Phospho-D-glycerate <=> 3-Phospho-D-glycerate (R01518__in), EC 5.4.2.12, 5.4.2.11
   2-Phospho-D-glycerate <-> 3-Phospho-D-glycerate  (inside)
   Genes: ACU54863

13. D-Ribulose 1,5-bisphosphate + Oxygen <=> 3-Phospho-D-glycerate + 2-Phosphoglycolate (R03140__in), EC 4.1.1.39
   Oxygen + D-Ribulose 1,5-bisphosphate <-> 2-Phosphoglycolate + 3-Phospho-D-glycerate  (inside)
   Genes: ACU53088

14. ATP + D-Glycerate <=> ADP + 3-Phospho-D-glycerate (R01514__in), EC 2.7.1.31
   D-Glycerate + ATP <-> ADP + 3-Phospho-D-glycerate  (inside)
   Genes: ACU53526

15. ATP + 3-Phospho-D-glycerate <=> ADP + 3-Phospho-D-glyceroyl phosphate (R01512__in), EC 2.7.2.3
   ATP + 3-Phospho-D-glycerate <-> ADP + 3-Phospho-D-glyceroyl phosphate  (inside)
   Genes: ACU53796

16. D-Glyceraldehyde 3-phosphate + Orthophosphate + NAD+ <=> 3-Phospho-D-glyceroyl phosphate + NADH + H+ (R01061__in), EC 1.2.1.59, 1.2.1.12
   NAD+ + Orthophosphate + D-Glyceraldehyde 3-phosphate <-> H+ + NADH + 3-Phospho-D-glyceroyl phosphate  (inside)
   Genes: ACU53795

17. alpha,alpha-Trehalose + H2O <=> 2 D-Glucose (R00010__in), EC 3.2.1.28
   H2O + alpha,alpha-Trehalose <-> 2 D-Glucose  (inside)
   Genes: ACU53462

18. Sucrose + H2O <=> D-Fructose + D-Glucose (R00801__in), EC 3.2.1.26, 3.2.1.20, 3.2.1.10, 3.2.1.48
   H2O + Sucrose <-> D-Glucose + D-Fructose  (inside)
   Genes: ACU54692 or ACU54254

19. (S)-2-Acetolactate + CO2 <=> 2 Pyruvate (R00226__in), EC 2.2.1.6
   CO2 + (S)-2-Acetolactate <-> 2 Pyruvate  (inside)
   Genes: ACU54469 or ACU54468

20. Pyruvate + D-Glyceraldehyde 3-phosphate <=> 1-Deoxy-D-xylulose 5-phosphate + CO2 (R05636__in), EC 2.2.1.7
   Pyruvate + D-Glyceraldehyde 3-phosphate <-> 1-Deoxy-D-xylulose 5-phosphate + CO2  (inside)
   Genes: ACU53446

21. 2-C-Methyl-D-erythritol 4-phosphate + NADP+ <=> 1-Deoxy-D-xylulose 5-phosphate + NADPH + H+ (R05688__in), EC 1.1.1.267
   2-C-Methyl-D-erythritol 4-phosphate + NADP+ <-> H+ + NADPH + 1-Deoxy-D-xylulose 5-phosphate  (inside)
   Genes: ACU53585

22. Pyruvate + CoA + NAD+ <=> Acetyl-CoA + CO2 + NADH + H+ (R00209__in), EC 1.2.4.1, 2.3.1.12, 1.8.1.4
   NAD+ + Pyruvate + CoA <-> H+ + NADH + CO2 + Acetyl-CoA  (inside)
   Genes: ACU53667 or ACU53770 or ACU53772 or ACU53769 or ACU53663 or ACU53262 or ACU54911

23. (+)-7-Isojasmonic acid CoA + Acetyl-CoA <=> CoA + 3-Oxo-OPC4-CoA (R07899__in), EC 2.3.1.16
   (+)-7-Isojasmonic acid CoA + Acetyl-CoA <-> 3-Oxo-OPC4-CoA + CoA  (inside)
   Genes: ACU53230 or ACU54296 or ACU53056

24. 3-Hydroxy-OPC4-CoA + NAD+ <=> 3-Oxo-OPC4-CoA + NADH + H+ (R07898__in), EC 1.1.1.211, 1.1.1.35
   3-Hydroxy-OPC4-CoA + NAD+ <-> H+ + 3-Oxo-OPC4-CoA + NADH  (inside)
   Genes: ACU53665

25. alpha-Isopropylmalate + CoA <=> Acetyl-CoA + 3-Methyl-2-oxobutanoic acid + H2O (R01213__in), EC 2.3.3.13
   alpha-Isopropylmalate + CoA <-> H2O + 3-Methyl-2-oxobutanoic acid + Acetyl-CoA  (inside)
   Genes: ACU54452 or ACU54461

26. ATP + Acetate + CoA <=> AMP + Diphosphate + Acetyl-CoA (R00235__in), EC 6.2.1.1
   Acetate + ATP + CoA <-> Diphosphate + AMP + Acetyl-CoA  (inside)
   Genes: ACU54557 or ACU54082 or ACU54216

27. OPC4-CoA + Acetyl-CoA <=> CoA + 3-Oxo-OPC6-CoA (R07895__in), EC 2.3.1.16
   OPC4-CoA + Acetyl-CoA <-> CoA + 3-Oxo-OPC6-CoA  (inside)
   Genes: ACU53056 or ACU54296 or ACU53230

28. 3-Hydroxy-OPC6-CoA + NAD+ <=> 3-Oxo-OPC6-CoA + NADH + H+ (R07894__in), EC 1.1.1.211, 1.1.1.35
   NAD+ + 3-Hydroxy-OPC6-CoA <-> H+ + NADH + 3-Oxo-OPC6-CoA  (inside)
   Genes: ACU53665

29. OPC6-CoA + Acetyl-CoA <=> CoA + 3-Oxo-OPC8-CoA (R07891__in), EC 2.3.1.16
   OPC6-CoA + Acetyl-CoA <-> 3-Oxo-OPC8-CoA + CoA  (inside)
   Genes: ACU54296 or ACU53230 or ACU53056

30. 3-Hydroxy-OPC8-CoA + NAD+ <=> 3-Oxo-OPC8-CoA + NADH + H+ (R07890__in), EC 1.1.1.211, 1.1.1.35
   NAD+ + 3-Hydroxy-OPC8-CoA <-> H+ + NADH + 3-Oxo-OPC8-CoA  (inside)
   Genes: ACU53665

31. 5-Methyl-3-oxo-4-hexenoyl-CoA + CoA <=> 3-Methylcrotonyl-CoA + Acetyl-CoA (R08095__in), EC 2.3.1.16
   5-Methyl-3-oxo-4-hexenoyl-CoA + CoA <-> 3-Methylcrotonyl-CoA + Acetyl-CoA  (inside)
   Genes: ACU54296 or ACU53230 or ACU53056

32. L-Serine + Acetyl-CoA <=> O-Acetyl-L-serine + CoA (R00586__in), EC 2.3.1.30
   L-Serine + Acetyl-CoA <-> CoA + O-Acetyl-L-serine  (inside)
   Genes: ACU54261

33. O-Acetyl-L-serine + Hydrogen sulfide <=> L-Cysteine + Acetate (R00897__in), EC 2.5.1.65, 2.5.1.47
   Hydrogen sulfide + O-Acetyl-L-serine <-> Acetate + L-Cysteine  (inside)
   Genes: ACU53238 or ACU54262

34. 7-O-Acetylsalutaridinol <=> Thebaine + Acetate (R04769__in), EC 4.2.99.24
   7-O-Acetylsalutaridinol <-> Acetate + Thebaine  (inside)

35. Acetaldehyde + NAD+ + H2O <=> Acetate + NADH + H+ (R00710__in), EC 1.2.1.5, 1.2.1.3
   H2O + NAD+ + Acetaldehyde <-> H+ + Acetate + NADH  (inside)
   Genes: ACU53234

36. N6-Acetyl-LL-2,6-diaminoheptanedioate + H2O <=> Acetate + LL-2,6-Diaminoheptanedioate (R02733__in), EC 3.5.1.47
   H2O + N6-Acetyl-LL-2,6-diaminoheptanedioate <-> LL-2,6-Diaminoheptanedioate + Acetate  (inside)
   Genes: ACU54895

37. 3-Hydroxy-3-(4-methylpent-3-en-1-yl)glutaryl-CoA <=> 7-Methyl-3-oxo-6-octenoyl-CoA + Acetate (R08090__in), EC 4.1.3.4, 4.1.3.26
   3-Hydroxy-3-(4-methylpent-3-en-1-yl)glutaryl-CoA <-> Acetate + 7-Methyl-3-oxo-6-octenoyl-CoA  (inside)
   Genes: ACU54079

38. 7-Methyl-3-oxo-6-octenoyl-CoA + CoA <=> 5-Methylhex-4-enoyl-CoA + Acetyl-CoA (R08091__in), EC 2.3.1.16
   7-Methyl-3-oxo-6-octenoyl-CoA + CoA <-> 5-Methylhex-4-enoyl-CoA + Acetyl-CoA  (inside)
   Genes: ACU54296 or ACU53056 or ACU53230

39. 2 Acetyl-CoA <=> CoA + Acetoacetyl-CoA (R00238__in), EC 2.3.1.9, 2.3.1.16
   2 Acetyl-CoA <-> Acetoacetyl-CoA + CoA  (inside)
   Genes: ACU53056 or ACU53077 or ACU53230 or ACU54296

40. (S)-3-Hydroxybutanoyl-CoA + NAD+ <=> Acetoacetyl-CoA + NADH + H+ (R01975__in), EC 1.1.1.35
   NAD+ + (S)-3-Hydroxybutanoyl-CoA <-> H+ + Acetoacetyl-CoA + NADH  (inside)
   Genes: ACU53665

41. LL-2,6-Diaminoheptanedioate <=> meso-2,6-Diaminoheptanedioate (R02735__in), EC 5.1.1.7
   LL-2,6-Diaminoheptanedioate <-> meso-2,6-Diaminoheptanedioate  (inside)
   Genes: ACU53611

42. meso-2,6-Diaminoheptanedioate <=> L-Lysine + CO2 (R00451__in), EC 4.1.1.20
   meso-2,6-Diaminoheptanedioate <-> L-Lysine + CO2  (inside)
   Genes: ACU54728

43. LL-2,6-Diaminoheptanedioate + 2-Oxoglutarate <=> 2,3,4,5-Tetrahydrodipicolinate + L-Glutamate + H2O (R07613__in), EC 2.6.1.83
   LL-2,6-Diaminoheptanedioate + 2-Oxoglutarate <-> H2O + L-Glutamate + 2,3,4,5-Tetrahydrodipicolinate  (inside)
   Genes: ACU53878 or ACU54454

44. L-Tyrosine + 2-Oxoglutarate <=> 3-(4-Hydroxyphenyl)pyruvate + L-Glutamate (R00734__in), EC 2.6.1.57, 2.6.1.5, 2.6.1.1, 2.6.1.9
   L-Tyrosine + 2-Oxoglutarate <-> L-Glutamate + 3-(4-Hydroxyphenyl)pyruvate  (inside)
   Genes: ACU54839 or ACU54043

45. L-Valine + 2-Oxoglutarate <=> 3-Methyl-2-oxobutanoic acid + L-Glutamate (R01214__in), EC 2.6.1.42, 2.6.1.6
   2-Oxoglutarate + L-Valine <-> L-Glutamate + 3-Methyl-2-oxobutanoic acid  (inside)
   Genes: ACU54460

46. ATP + 5'-Phosphoribosyl-N-formylglycinamide + L-Glutamine + H2O <=> ADP + Orthophosphate + 2-(Formamido)-N1-(5'-phosphoribosyl)acetamidine + L-Glutamate (R04463__in), EC 6.3.5.3
   H2O + ATP + 5'-Phosphoribosyl-N-formylglycinamide + L-Glutamine <-> L-Glutamate + ADP + 2-(Formamido)-N1-(5'-phosphoribosyl)acetamidine + Orthophosphate  (inside)
   Genes: ACU54857 or ACU54856

47. tRNA(Glu) + L-Glutamate + ATP <=> L-Glutamyl-tRNA(Glu) + Diphosphate + AMP (R05578__in), EC 6.1.1.17, 6.1.1.24
   L-Glutamate + ATP + tRNA(Glu) <-> Diphosphate + L-Glutamyl-tRNA(Glu) + AMP  (inside)
   Genes: ACU54451

48. L-Glutamyl-tRNA(Glu) + NADPH + H+ <=> (S)-4-Amino-5-oxopentanoate + tRNA(Glu) + NADP+ (R04109__in), EC 1.2.1.70
   L-Glutamyl-tRNA(Glu) + H+ + NADPH <-> NADP+ + tRNA(Glu) + (S)-4-Amino-5-oxopentanoate  (inside)
   Genes: ACU53218

49. 5-Aminolevulinate <=> (S)-4-Amino-5-oxopentanoate (R02272__in), EC 5.4.3.8
   5-Aminolevulinate <-> (S)-4-Amino-5-oxopentanoate  (inside)
   Genes: ACU54886 or ACU53222

50. L-Histidinol phosphate + 2-Oxoglutarate <=> 3-(Imidazol-4-yl)-2-oxopropyl phosphate + L-Glutamate (R03243__in), EC 2.6.1.9
   L-Histidinol phosphate + 2-Oxoglutarate <-> L-Glutamate + 3-(Imidazol-4-yl)-2-oxopropyl phosphate  (inside)
   Genes: ACU54043

51. 2 L-Glutamate + NADP+ <=> L-Glutamine + 2-Oxoglutarate + NADPH + H+ (R00114__in), EC 1.4.1.13
   2 L-Glutamate + NADP+ <-> H+ + NADPH + 2-Oxoglutarate + L-Glutamine  (inside)
   Genes: ACU54890 or ACU54891 or ACU54373

52. 2-Oxoglutarate + CoA + NAD+ <=> Succinyl-CoA + CO2 + NADH + H+ (R08549__in), EC 1.2.4.2, 2.3.1.61, 1.8.1.4
   NAD+ + 2-Oxoglutarate + CoA <-> H+ + NADH + Succinyl-CoA + CO2  (inside)
   Genes: ACU53772 or ACU53667 or ACU54648 or ACU54911 or ACU53262 or ACU53668 or ACU53771

53. ATP + Succinate + CoA <=> ADP + Orthophosphate + Succinyl-CoA (R00405__in), EC 6.2.1.5
   ATP + Succinate + CoA <-> ADP + Orthophosphate + Succinyl-CoA  (inside)
   Genes: ACU53287 or ACU53288

54. L-Aspartate + 2-Oxoglutarate <=> Oxaloacetate + L-Glutamate (R00355__in), EC 2.6.1.1
   L-Aspartate + 2-Oxoglutarate <-> L-Glutamate + Oxaloacetate  (inside)
   Genes: ACU54839

55. L-Leucine + 2-Oxoglutarate <=> 4-Methyl-2-oxopentanoate + L-Glutamate (R01090__in), EC 2.6.1.42, 2.6.1.67, 2.6.1.6
   L-Leucine + 2-Oxoglutarate <-> L-Glutamate + 4-Methyl-2-oxopentanoate  (inside)
   Genes: ACU54460

56. N-(5'-Phospho-D-1'-ribulosylformimino)-5-amino-1-(5''-phospho-D-ribosyl)-4-imidazolecarboxamide + L-Glutamine <=> D-erythro-1-(Imidazol-4-yl)glycerol 3-phosphate + 1-(5'-Phosphoribosyl)-5-amino-4-imidazolecarboxamide + L-Glutamate (R04558__in), EC 4.3.2.10
   N-(5'-Phospho-D-1'-ribulosylformimino)-5-amino-1-(5''-phospho-D-ribosyl)-4-imidazolecarboxamide + L-Glutamine <-> L-Glutamate + 1-(5'-Phosphoribosyl)-5-amino-4-imidazolecarboxamide + D-erythro-1-(Imidazol-4-yl)glycerol 3-phosphate  (inside)
   Genes: ACU54041 or ACU54039

57. 5-Phosphoribosylamine + Diphosphate + L-Glutamate <=> L-Glutamine + 5-Phospho-alpha-D-ribose 1-diphosphate + H2O (R01072__in), EC 2.4.2.14
   Diphosphate + L-Glutamate + 5-Phosphoribosylamine <-> H2O + 5-Phospho-alpha-D-ribose 1-diphosphate + L-Glutamine  (inside)
   Genes: ACU54846

58. Chorismate + L-Glutamine <=> Anthranilate + Pyruvate + L-Glutamate (R00986__in), EC 4.1.3.27
   Chorismate + L-Glutamine <-> L-Glutamate + Anthranilate + Pyruvate  (inside)
   Genes: ACU54036 or ACU53057

59. Pyruvate + 2-Oxobutanoate <=> (S)-2-Aceto-2-hydroxybutanoate + CO2 (R08648__in), EC 2.2.1.6
   2-Oxobutanoate + Pyruvate <-> (S)-2-Aceto-2-hydroxybutanoate + CO2  (inside)
   Genes: ACU54468 or ACU54469

60. (S)-2-Aceto-2-hydroxybutanoate <=> (R)-3-Hydroxy-3-methyl-2-oxopentanoate (R05069__in), EC 1.1.1.86, 5.4.99.3
   (S)-2-Aceto-2-hydroxybutanoate <-> (R)-3-Hydroxy-3-methyl-2-oxopentanoate  (inside)
   Genes: ACU54467

61. (R)-2,3-Dihydroxy-3-methylpentanoate + NADP+ <=> (R)-3-Hydroxy-3-methyl-2-oxopentanoate + NADPH + H+ (R05068__in), EC 1.1.1.86
   (R)-2,3-Dihydroxy-3-methylpentanoate + NADP+ <-> H+ + (R)-3-Hydroxy-3-methyl-2-oxopentanoate + NADPH  (inside)
   Genes: ACU54467

62. ATP + Pyruvate <=> ADP + Phosphoenolpyruvate (R00200__in), EC 2.7.1.40
   ATP + Pyruvate <-> Phosphoenolpyruvate + ADP  (inside)
   Genes: ACU54047

63. ITP + Oxaloacetate <=> IDP + Phosphoenolpyruvate + CO2 (R00726__in), EC 4.1.1.32
   ITP + Oxaloacetate <-> Phosphoenolpyruvate + CO2 + IDP  (inside)
   Genes: ACU53643

64. GTP + Oxaloacetate <=> GDP + Phosphoenolpyruvate + CO2 (R00431__in), EC 4.1.1.32
   GTP + Oxaloacetate <-> Phosphoenolpyruvate + GDP + CO2  (inside)
   Genes: ACU53643

65. Phosphoenolpyruvate + Shikimate 3-phosphate <=> Orthophosphate + 5-O-(1-Carboxyvinyl)-3-phosphoshikimate (R03460__in), EC 2.5.1.19
   Phosphoenolpyruvate + Shikimate 3-phosphate <-> 5-O-(1-Carboxyvinyl)-3-phosphoshikimate + Orthophosphate  (inside)
   Genes: ACU54280

66. 5-O-(1-Carboxyvinyl)-3-phosphoshikimate <=> Chorismate + Orthophosphate (R01714__in), EC 4.2.3.5
   5-O-(1-Carboxyvinyl)-3-phosphoshikimate <-> Chorismate + Orthophosphate  (inside)
   Genes: ACU54634

67. Chorismate <=> Prephenate (R01715__in), EC 5.4.99.5
   Chorismate <-> Prephenate  (inside)
   Genes: ACU54281

68. Prephenate <=> Phenylpyruvate + H2O + CO2 (R01373__in), EC 4.2.1.51, 4.2.1.91
   Prephenate <-> H2O + Phenylpyruvate + CO2  (inside)
   Genes: ACU54091 or ACU53068

69. L-Phenylalanine + 2-Oxoglutarate <=> Phenylpyruvate + L-Glutamate (R00694__in), EC 2.6.1.57, 2.6.1.5, 2.6.1.1, 2.6.1.9
   2-Oxoglutarate + L-Phenylalanine <-> L-Glutamate + Phenylpyruvate  (inside)
   Genes: ACU54043 or ACU54839

70. O-Phospho-L-serine + 2-Oxoglutarate <=> 3-Phosphonooxypyruvate + L-Glutamate (R04173__in), EC 2.6.1.52
   O-Phospho-L-serine + 2-Oxoglutarate <-> L-Glutamate + 3-Phosphonooxypyruvate  (inside)
   Genes: ACU54455

71. ATP + L-Glutamate <=> ADP + L-Glutamyl 5-phosphate (R00239__in), EC 2.7.2.11
   L-Glutamate + ATP <-> L-Glutamyl 5-phosphate + ADP  (inside)
   Genes: ACU53722

72. L-Glutamate 5-semialdehyde + Orthophosphate + NADP+ <=> L-Glutamyl 5-phosphate + NADPH + H+ (R03313__in), EC 1.2.1.41
   L-Glutamate 5-semialdehyde + NADP+ + Orthophosphate <-> H+ + L-Glutamyl 5-phosphate + NADPH  (inside)
   Genes: ACU53730

73. N-Acetylornithine + 2-Oxoglutarate <=> N-Acetyl-L-glutamate 5-semialdehyde + L-Glutamate (R02283__in), EC 2.6.1.11
   N-Acetylornithine + 2-Oxoglutarate <-> L-Glutamate + N-Acetyl-L-glutamate 5-semialdehyde  (inside)
   Genes: ACU54122 or ACU54578 or ACU53650 or ACU53880

74. L-Isoleucine + 2-Oxoglutarate <=> (S)-3-Methyl-2-oxopentanoic acid + L-Glutamate (R02199__in), EC 2.6.1.42
   L-Isoleucine + 2-Oxoglutarate <-> L-Glutamate + (S)-3-Methyl-2-oxopentanoic acid  (inside)
   Genes: ACU54460

75. (R)-2,3-Dihydroxy-3-methylpentanoate <=> (S)-3-Methyl-2-oxopentanoic acid + H2O (R05070__in), EC 4.2.1.9
   (R)-2,3-Dihydroxy-3-methylpentanoate <-> H2O + (S)-3-Methyl-2-oxopentanoic acid  (inside)
   Genes: ACU54470

76. N-Acetyl-L-glutamate 5-semialdehyde + Orthophosphate + NADP+ <=> N-Acetyl-L-glutamate 5-phosphate + NADPH + H+ (R03443__in), EC 1.2.1.38
   NADP+ + Orthophosphate + N-Acetyl-L-glutamate 5-semialdehyde <-> H+ + NADPH + N-Acetyl-L-glutamate 5-phosphate  (inside)
   Genes: ACU54581

77. ATP + N-Acetyl-L-glutamate <=> ADP + N-Acetyl-L-glutamate 5-phosphate (R02649__in), EC 2.7.2.8
   N-Acetyl-L-glutamate + ATP <-> ADP + N-Acetyl-L-glutamate 5-phosphate  (inside)
   Genes: ACU54579

78. Chorismate <=> Isochorismate (R01717__in), EC 5.4.4.2
   Chorismate <-> Isochorismate  (inside)
   Genes: ACU53789

79. Isochorismate + 2-Oxoglutarate <=> 2-Succinyl-5-enolpyruvyl-6-hydroxy-3-cyclohexene-1-carboxylate + CO2 (R08165__in), EC 2.2.1.9
   2-Oxoglutarate + Isochorismate <-> 2-Succinyl-5-enolpyruvyl-6-hydroxy-3-cyclohexene-1-carboxylate + CO2  (inside)
   Genes: ACU54542

80. 2-Succinyl-5-enolpyruvyl-6-hydroxy-3-cyclohexene-1-carboxylate <=> (1R,6R)-6-Hydroxy-2-succinylcyclohexa-2,4-diene-1-carboxylate + Pyruvate (R08166__in), EC 4.2.99.20
   2-Succinyl-5-enolpyruvyl-6-hydroxy-3-cyclohexene-1-carboxylate <-> Pyruvate + (1R,6R)-6-Hydroxy-2-succinylcyclohexa-2,4-diene-1-carboxylate  (inside)
   Genes: ACU54543

81. Chorismate + Ammonia <=> Anthranilate + Pyruvate + H2O (R00985__in), EC 4.1.3.27
   Ammonia + Chorismate <-> H2O + Anthranilate + Pyruvate  (inside)
   Genes: ACU54036 or ACU53057

82. N-(5-Phospho-D-ribosyl)anthranilate + Diphosphate <=> Anthranilate + 5-Phospho-alpha-D-ribose 1-diphosphate (R01073__in), EC 2.4.2.18
   Diphosphate + N-(5-Phospho-D-ribosyl)anthranilate <-> Anthranilate + 5-Phospho-alpha-D-ribose 1-diphosphate  (inside)
   Genes: ACU54391

83. Xanthosine 5'-phosphate + Diphosphate <=> Xanthine + 5-Phospho-alpha-D-ribose 1-diphosphate (R02142__in), EC 2.4.2.8, 2.4.2.22
   Diphosphate + Xanthosine 5'-phosphate <-> Xanthine + 5-Phospho-alpha-D-ribose 1-diphosphate  (inside)
   Genes: ACU54818

84. 1-(5-Phospho-D-ribosyl)-ATP + Diphosphate <=> ATP + 5-Phospho-alpha-D-ribose 1-diphosphate (R01071__in), EC 2.4.2.17
   Diphosphate + 1-(5-Phospho-D-ribosyl)-ATP <-> ATP + 5-Phospho-alpha-D-ribose 1-diphosphate  (inside)
   Genes: ACU54597

85. ATP + D-Ribose 5-phosphate <=> AMP + 5-Phospho-alpha-D-ribose 1-diphosphate (R01049__in), EC 2.7.6.1
   ATP + D-Ribose 5-phosphate <-> AMP + 5-Phospho-alpha-D-ribose 1-diphosphate  (inside)
   Genes: ACU54519

86. 2-Succinylbenzoate + H2O <=> (1R,6R)-6-Hydroxy-2-succinylcyclohexa-2,4-diene-1-carboxylate (R04031__in), EC 4.2.1.113
   H2O + 2-Succinylbenzoate <-> (1R,6R)-6-Hydroxy-2-succinylcyclohexa-2,4-diene-1-carboxylate  (inside)
   Genes: ACU53609

87. 2-Phospho-D-glycerate <=> Phosphoenolpyruvate + H2O (R00658__in), EC 4.2.1.11
   2-Phospho-D-glycerate <-> H2O + Phosphoenolpyruvate  (inside)
   Genes: ACU54511

88. Phosphoenolpyruvate + D-Erythrose 4-phosphate + H2O <=> 2-Dehydro-3-deoxy-D-arabino-heptonate 7-phosphate + Orthophosphate (R01826__in), EC 2.5.1.54
   H2O + Phosphoenolpyruvate + D-Erythrose 4-phosphate <-> 2-Dehydro-3-deoxy-D-arabino-heptonate 7-phosphate + Orthophosphate  (inside)
   Genes: ACU53740

89. 2-Dehydro-3-deoxy-D-arabino-heptonate 7-phosphate <=> 3-Dehydroquinate + Orthophosphate (R03083__in), EC 4.2.3.4
   2-Dehydro-3-deoxy-D-arabino-heptonate 7-phosphate <-> 3-Dehydroquinate + Orthophosphate  (inside)
   Genes: ACU54633

90. 3-Dehydroquinate <=> 3-Dehydroshikimate + H2O (R03084__in), EC 4.2.1.10
   3-Dehydroquinate <-> H2O + 3-Dehydroshikimate  (inside)
   Genes: ACU54632

91. Shikimate + NADP+ <=> 3-Dehydroshikimate + NADPH + H+ (R02413__in), EC 1.1.1.282, 1.1.1.25
   Shikimate + NADP+ <-> H+ + NADPH + 3-Dehydroshikimate  (inside)
   Genes: ACU53893

92. D-erythro-1-(Imidazol-4-yl)glycerol 3-phosphate <=> 3-(Imidazol-4-yl)-2-oxopropyl phosphate + H2O (R03457__in), EC 4.2.1.19
   D-erythro-1-(Imidazol-4-yl)glycerol 3-phosphate <-> H2O + 3-(Imidazol-4-yl)-2-oxopropyl phosphate  (inside)
   Genes: ACU54042

93. 1-(5'-Phosphoribosyl)-5-amino-4-(N-succinocarboxamide)-imidazole <=> Fumarate + 1-(5'-Phosphoribosyl)-5-amino-4-imidazolecarboxamide (R04559__in), EC 4.3.2.2
   1-(5'-Phosphoribosyl)-5-amino-4-(N-succinocarboxamide)-imidazole <-> 1-(5'-Phosphoribosyl)-5-amino-4-imidazolecarboxamide + Fumarate  (inside)
   Genes: ACU54860

94. N-(L-Arginino)succinate <=> Fumarate + L-Arginine (R01086__in), EC 4.3.2.1
   N-(L-Arginino)succinate <-> L-Arginine + Fumarate  (inside)
   Genes: ACU54574

95. (S)-Malate <=> Fumarate + H2O (R01082__in), EC 4.2.1.2
   (S)-Malate <-> H2O + Fumarate  (inside)
   Genes: ACU54700

96. 4-Methyl-2-oxopentanoate + CO2 <=> (2S)-2-Isopropyl-3-oxosuccinate (R01652__in), EC 1.1.1.85
   4-Methyl-2-oxopentanoate + CO2 <-> (2S)-2-Isopropyl-3-oxosuccinate  (inside)
   Genes: ACU54887 or ACU54792 or ACU54459

97. (2R,3S)-3-Isopropylmalate + NAD+ <=> (2S)-2-Isopropyl-3-oxosuccinate + NADH + H+ (R04426__in), EC 1.1.1.85
   NAD+ + (2R,3S)-3-Isopropylmalate <-> H+ + NADH + (2S)-2-Isopropyl-3-oxosuccinate  (inside)
   Genes: ACU54792 or ACU54459 or ACU54887

98. (S)-Malate + NAD+ <=> Oxaloacetate + NADH + H+ (R00342__in), EC 1.1.1.37, 1.1.1.299
   NAD+ + (S)-Malate <-> H+ + NADH + Oxaloacetate  (inside)
   Genes: ACU54791

99. ATP + 2-(Formamido)-N1-(5'-phosphoribosyl)acetamidine <=> ADP + Orthophosphate + Aminoimidazole ribotide (R04208__in), EC 6.3.3.1
   ATP + 2-(Formamido)-N1-(5'-phosphoribosyl)acetamidine <-> ADP + Aminoimidazole ribotide + Orthophosphate  (inside)
   Genes: ACU54847

100. ATP + Aminoimidazole ribotide + HCO3- <=> ADP + Orthophosphate + 5-Carboxyamino-1-(5-phospho-D-ribosyl)imidazole (R07404__in), EC 6.3.4.18
   ATP + Aminoimidazole ribotide + HCO3- <-> 5-Carboxyamino-1-(5-phospho-D-ribosyl)imidazole + ADP + Orthophosphate  (inside)
   Genes: ACU54397

101. 5-Carboxyamino-1-(5-phospho-D-ribosyl)imidazole <=> 1-(5-Phospho-D-ribosyl)-5-amino-4-imidazolecarboxylate (R07405__in), EC 5.4.99.18
   5-Carboxyamino-1-(5-phospho-D-ribosyl)imidazole <-> 1-(5-Phospho-D-ribosyl)-5-amino-4-imidazolecarboxylate  (inside)
   Genes: ACU54398

102. ATP + 1-(5-Phospho-D-ribosyl)-5-amino-4-imidazolecarboxylate + L-Aspartate <=> ADP + Orthophosphate + 1-(5'-Phosphoribosyl)-5-amino-4-(N-succinocarboxamide)-imidazole (R04591__in), EC 6.3.2.6
   L-Aspartate + ATP + 1-(5-Phospho-D-ribosyl)-5-amino-4-imidazolecarboxylate <-> ADP + Orthophosphate + 1-(5'-Phosphoribosyl)-5-amino-4-(N-succinocarboxamide)-imidazole  (inside)
   Genes: ACU54859

103. (R)-2,3-Dihydroxy-3-methylbutanoate <=> 3-Methyl-2-oxobutanoic acid + H2O (R04441__in), EC 4.2.1.9
   (R)-2,3-Dihydroxy-3-methylbutanoate <-> H2O + 3-Methyl-2-oxobutanoic acid  (inside)
   Genes: ACU54470

104. 5,10-Methylenetetrahydrofolate + 3-Methyl-2-oxobutanoic acid + H2O <=> Tetrahydrofolate + 2-Dehydropantoate (R01226__in), EC 2.1.2.11
   H2O + 3-Methyl-2-oxobutanoic acid + 5,10-Methylenetetrahydrofolate <-> 2-Dehydropantoate + Tetrahydrofolate  (inside)
   Genes: ACU53015

105. Glycine + Tetrahydrofolate + NAD+ <=> 5,10-Methylenetetrahydrofolate + Ammonia + CO2 + NADH + H+ (R01221__in), EC 1.4.4.2, 2.1.2.10, 1.8.1.4
   Glycine + NAD+ + Tetrahydrofolate <-> H+ + Ammonia + NADH + CO2 + 5,10-Methylenetetrahydrofolate  (inside)
   Genes: ACU53772 or ACU54911 or ACU54053 or ACU54051 or ACU53262 or ACU54052 or ACU53667

106. 5,10-Methylenetetrahydrofolate + Glycine + H2O <=> Tetrahydrofolate + L-Serine (R00945__in), EC 2.1.2.1
   H2O + Glycine + 5,10-Methylenetetrahydrofolate <-> L-Serine + Tetrahydrofolate  (inside)
   Genes: ACU54719

107. L-Serine + Indole <=> L-Tryptophan + H2O (R00674__in), EC 4.2.1.122, 4.2.1.20
   Indole + L-Serine <-> H2O + L-Tryptophan  (inside)
   Genes: ACU54028 or ACU54027

108. L-Serine + Indoleglycerol phosphate <=> L-Tryptophan + D-Glyceraldehyde 3-phosphate + H2O (R02722__in), EC 4.2.1.20
   Indoleglycerol phosphate + L-Serine <-> H2O + L-Tryptophan + D-Glyceraldehyde 3-phosphate  (inside)
   Genes: ACU54027 or ACU54028

109. D-Glyceraldehyde 3-phosphate <=> Glycerone phosphate (R01015__in), EC 5.3.1.1
   D-Glyceraldehyde 3-phosphate <-> Glycerone phosphate  (inside)
   Genes: ACU53797

110. beta-D-Fructose 1,6-bisphosphate <=> Glycerone phosphate + D-Glyceraldehyde 3-phosphate (R01070__in), EC 4.1.2.13
   beta-D-Fructose 1,6-bisphosphate <-> Glycerone phosphate + D-Glyceraldehyde 3-phosphate  (inside)
   Genes: ACU53146 or ACU53840

111. sn-Glycerol 3-phosphate + FAD <=> Glycerone phosphate + FADH2 (R00848__in), EC 1.1.5.3
   sn-Glycerol 3-phosphate + FAD <-> Glycerone phosphate + FADH2  (inside)
   Genes: ACU53825